One subsystem of Mergem of Mus musculus translated to metanetx (mergem v1.1.0) (natJimenez/eukaryo_methods), a genome-scale metabolic model of an organism or community that the file does not name: 11 reactions and 26 genes (part 8 of 12).
The model file names no subsystems; reactions are grouped by the subsystem or pathway that their identifiers have in BiGG, VMH, KEGG or MetaCyc, so a group may be only a fragment of its pathway.

(continued) 100768315 and 100765359 and 100762500 and 100765179 and 100762360 and 100754134 and 100754687 and 100752884 and 100769759 and 100763093 and 100772184) or (100756094 and 100766909 and 100768315 and 100765359 and 100762500 and 100773930 and 100762360 and 100754134 and 100754687 and 100752884 and 100755187 and 100769759 and 100772184) or (100774665 and 100766909 and 100768315 and 100762500 and 100763970 and 100765179 and 100773930 and 100762360 and 100754134 and 100754687 and 100752884 and 100769759 and 100772184) or (100774665 and 100766909 and 100768315 and 100765359 and 100762500 and 100765179 and 100773930 and 100762360 and 100754134 and 100754687 and 100752884 and 100769759 and 100772184) or (100756094 and 100766909 and 100768315 and 100762500 and 100763970 and 100773930 and 100762360 and 100754134 and 100754687 and 100752884 and 100755187 and 100769759 and 100772184) or (100756094 and 100766909 and 100768315 and 100765359 and 100762500 and 100773930 and 100762360 and 100754134 and 100754687 and 100752884 and 100755187 and 100769759 and 100772184) or (100774665 and 100766909 and 100768315 and 100762500 and 100763970 and 100773930 and 100762360 and 100754134 and 100754687 and 100752884 and 100755187 and 100769759 and 100772184) or (100756094 and 100766909 and 100768315 and 100765359 and 100762500 and 100765179 and 100773930 and 100762360 and 100754134 and 100754687 and 100752884 and 100769759 and 100772184) or (100774665 and 100766909 and 100768315 and 100765359 and 100762500 and 100765179 and 100773930 and 100762360 and 100754134 and 100754687 and 100752884 and 100769759 and 100772184) or (100756094 and 100766909 and 100768315 and 100762500 and 100765179 and 100773930 and 100762360 and 100754134 and 100754687 and 100752884 and 100769759 and 100774299 and 100772184) or (100756094 and 100766909 and 100768315 and 100762500 and 100763970 and 100765179 and 100762360 and 100754134 and 100754687 and 100752884 and 100769759 and 100763093 and 100772184) or (100756094 and 100766909 and 100768315 and 100762500 and 100763970 and 100765179 and 100762360 and 100754134 and 100754687 and 100752884 and 100769759 and 100763093 and 100772184) or (100756094 and 100766909 and 100768315 and 100765359 and 100762500 and 100773930 and 100762360 and 100754134 and 100754687 and 100752884 and 100755187 and 100769759 and 100772184) or (100774665 and 100766909 and 100768315 and 100762500 and 100763970 and 100773930 and 100762360 and 100754134 and 100754687 and 100752884 and 100755187 and 100769759 and 100772184) or (100774665 and 100766909 and 100768315 and 100762500 and 100763970 and 100765179 and 100773930 and 100762360 and 100754134 and 100754687 and 100752884 and 100769759 and 100772184) or (100774665 and 100766909 and 100768315 and 100762500 and 100763970 and 100773930 and 100762360 and 100754134 and 100754687 and 100752884 and 100755187 and 100769759 and 100772184) or (100756094 and 100766909 and 100768315 and 100762500 and 100763970 and 100765179 and 100773930 and 100762360 and 100754134 and 100754687 and 100752884 and 100769759 and 100772184) or (100774665 and 100766909 and 100768315 and 100762500 and 100763970 and 100765179 and 100773930 and 100762360 and 100754134 and 100754687 and 100752884 and 100769759 and 100772184) or (100756094 and 100766909 and 100768315 and 100765359 and 100762500 and 100765179 and 100762360 and 100754134 and 100754687 and 100752884 and 100769759 and 100763093 and 100772184) or (100774665 and 100766909 and 100768315 and 100762500 and 100763970 and 100762360 and 100754134 and 100754687 and 100752884 and 100755187 and 100769759 and 100763093 and 100772184) or (100774665 and 100766909 and 100768315 and 100762500 and 100765179 and 100762360 and 100754134 and 100754687 and 100752884 and 100769759 and 100774299 and 100763093 and 100772184) or (100774665 and 100766909 and 100768315 and 100765359 and 100762500 and 100765179 and 100773930 and 100762360 and 100754134 and 100754687 and 100752884 and 100769759 and 100772184) or (100756094 and 100766909 and 100768315 and 100762500 and 100763970 and 100765179 and 100773930 and 100762360 and 100754134 and 100754687 and 100752884 and 100769759 and 100772184) or (100756094 and 100766909 and 100768315 and 100765359 and 100762500 and 100773930 and 100762360 and 100754134 and 100754687 and 100752884 and 100755187 and 100769759 and 100772184) or (100774665 and 100766909 and 100768315 and 100762500 and 100763970 and 100762360 and 100754134 and 100754687 and 100752884 and 100755187 and 100769759 and 100763093 and 100772184) or (100774665 and 100766909 and 100768315 and 100762500 and 100763970 and 100773930 and 100762360 and 100754134 and 100754687 and 100752884 and 100755187 and 100769759 and 100772184) or (100774665 and 100766909 and 100768315 and 100765359 and 100762500 and 100773930 and 100762360 and 100754134 and 100754687 and 100752884 and 100755187 and 100769759 and 100772184) or (100774665 and 100766909 and 100768315 and 100765359 and 100762500 and 100773930 and 100762360 and 100754134 and 100754687 and 100752884 and 100755187 and 100769759 and 100772184) or (100774665 and 100766909 and 100768315 and 100762500 and 100763970 and 100773930 and 100762360 and 100754134 and 100754687 and 100752884 and 100755187 and 100769759 and 100772184) or (100774665 and 100766909 and 100768315 and 100762500 and 100763970 and 100765179 and 100773930 and 100762360 and 100754134 and 100754687 and 100752884 and 100769759 and 100772184) or (100774665 and 100766909 and 100768315 and 100762500 and 100773930 and 100762360 and 100754134 and 100754687 and 100752884 and 100755187 and 100769759 and 100774299 and 100772184) or (100756094 and 100766909 and 100768315 and 100765359 and 100762500 and 100773930 and 100762360 and 100754134 and 100754687 and 100752884 and 100755187 and 100769759 and 100772184) or (100774665 and 100766909 and 100768315 and 100762500 and 100763970 and 100762360 and 100754134 and 100754687 and 100752884 and 100755187 and 100769759 and 100763093 and 100772184) or (100774665 and 100766909 and 100768315 and 100762500 and 100762360 and 100754134 and 100754687 and 100752884 and 100755187 and 100769759 and 100774299 and 100763093 and 100772184) or (100756094 and 100766909 and 100768315 and 100762500 and 100763970 and 100765179 and 100773930 and 100762360 and 100754134 and 100754687 and 100752884 and 100769759 and 100772184) or (100756094 and 100766909 and 100768315 and 100762500 and 100763970 and 100773930 and 100762360 and 100754134 and 100754687 and 100752884 and 100755187 and 100769759 and 100772184) or (100774665 and 100766909 and 100768315 and 100762500 and 100763970 and 100773930 and 100762360 and 100754134 and 100754687 and 100752884 and 100755187 and 100769759 and 100772184) or (100774665 and 100766909 and 100768315 and 100762500 and 100765179 and 100773930 and 100762360 and 100754134 and 100754687 and 100752884 and 100769759 and 100774299 and 100772184) or (100756094 and 100766909 and 100768315 and 100765359 and 100762500 and 100765179 and 100773930 and 100762360 and 100754134 and 100754687 and 100752884 and 100769759 and 100772184) or (100756094 and 100766909 and 100768315 and 100762500 and 100763970 and 100773930 and 100762360 and 100754134 and 100754687 and 100752884 and 100755187 and 100769759 and 100772184) or (100774665 and 100766909 and 100768315 and 100765359 and 100762500 and 100762360 and 100754134 and 100754687 and 100752884 and 100755187 and 100769759 and 100763093 and 100772184) or (100774665 and 100766909 and 100768315 and 100762500 and 100765179 and 100762360 and 100754134 and 100754687 and 100752884 and 100769759 and 100774299 and 100763093 and 100772184) or (100774665 and 100766909 and 100768315 and 100762500 and 100773930 and 100762360 and 100754134 and 100754687 and 100752884 and 100755187 and 100769759 and 100774299 and 100772184) or (100756094 and 100766909 and 100768315 and 100762500 and 100763970 and 100773930 and 100762360 and 100754134 and 100754687 and 100752884 and 100755187 and 100769759 and 100772184) or (100756094 and 100766909 and 100768315 and 100762500 and 100765179 and 100773930 and 100762360 and 100754134 and 100754687 and 100752884 and 100769759 and 100774299 and 100772184) or (100756094 and 100766909 and 100768315 and 100762500 and 100763970 and 100762360 and 100754134 and 100754687 and 100752884 and 100755187 and 100769759 and 100763093 and 100772184) or (100756094 and 100766909 and 100768315 and 100765359 and 100762500 and 100765179 and 100773930 and 100762360 and 100754134 and 100754687 and 100752884 and 100769759 and 100772184) or (100756094 and 100766909 and 100768315 and 100762500 and 100765179 and 100762360 and 100754134 and 100754687 and 100752884 and 100769759 and 100774299 and 100763093 and 100772184) or (100774665 and 100766909 and 100768315 and 100762500 and 100763970 and 100762360 and 100754134 and 100754687 and 100752884 and 100755187 and 100769759 and 100763093 and 100772184) or (100774665 and 100766909 and 100768315 and 100762500 and 100763970 and 100765179 and 100762360 and 100754134 and 100754687 and 100752884 and 100769759 and 100763093 and 100772184) or (100774665 and 100766909 and 100768315 and 100765359 and 100762500 and 100762360 and 100754134 and 100754687 and 100752884 and 100755187 and 100769759 and 100763093 and 100772184) or (100774665 and 100766909 and 100768315 and 100762500 and 100763970 and 100765179 and 100762360 and 100754134 and 100754687 and 100752884 and 100769759 and 100763093 and 100772184) or (100774665 and 100766909 and 100768315 and 100762500 and 100763970 and 100773930 and 100762360 and 100754134 and 100754687 and 100752884 and 100755187 and 100769759 and 100772184) or (100756094 and 100766909 and 100768315 and 100762500 and 100763970 and 100765179 and 100773930 and 100762360 and 100754134 and 100754687 and 100752884 and 100769759 and 100772184) or (100756094 and 100766909 and 100768315 and 100762500 and 100765179 and 100762360 and 100754134 and 100754687 and 100752884 and 100769759 and 100774299 and 100763093 and 100772184) or (100774665 and 100766909 and 100768315 and 100762500 and 100763970 and 100765179 and 100773930 and 100762360 and 100754134 and 100754687 and 100752884 and 100769759 and 100772184) or (100774665 and 100766909 and 100768315 and 100762500 and 100763970 and 100765179 and 100762360 and 100754134 and 100754687 and 100752884 and 100769759 and 100763093 and 100772184) or (100756094 and 100766909 and 100768315 and 100762500 and 100773930 and 100762360 and 100754134 and 100754687 and 100752884 and 100755187 and 100769759 and 100774299 and 100772184) or (100756094 and 100766909 and 100768315 and 100762500 and 100773930 and 100762360 and 100754134 and 100754687 and 100752884 and 100755187 and 100769759 and 100774299 and 100772184) or (100756094 and 100766909 and 100768315 and 100765359 and 100762500 and 100765179 and 100773930 and 100762360 and 100754134 and 100754687 and 100752884 and 100769759 and 100772184) or (100756094 and 100766909 and 100768315 and 100762500 and 100763970 and 100762360 and 100754134 and 100754687 and 100752884 and 100755187 and 100769759 and 100763093 and 100772184) or (100756094 and 100766909 and 100768315 and 100762500 and 100773930 and 100762360 and 100754134 and 100754687 and 100752884 and 100755187 and 100769759 and 100774299 and 100772184) or (100774665 and 100766909 and 100768315 and 100762500 and 100773930 and 100762360 and 100754134 and 100754687 and 100752884 and 100755187 and 100769759 and 100774299 and 100772184) or (100756094 and 100766909 and 100768315 and 100762500 and 100762360 and 100754134 and 100754687 and 100752884 and 100755187 and 100769759 and 100774299 and 100763093 and 100772184) or (100774665 and 100766909 and 100768315 and 100765359 and 100762500 and 100765179 and 100762360 and 100754134 and 100754687 and 100752884 and 100769759 and 100763093 and 100772184) or (100756094 and 100766909 and 100768315 and 100765359 and 100762500 and 100762360 and 100754134 and 100754687 and 100752884 and 100755187 and 100769759 and 100763093 and 100772184) or (100756094 and 100766909 and 100768315 and 100762500 and 100763970 and 100765179 and 100773930 and 100762360 and 100754134 and 100754687 and 100752884 and 100769759 and 100772184) or (100756094 and 100766909 and 100768315 and 100762500 and 100763970 and 100773930 and 100762360 and 100754134 and 100754687 and 100752884 and 100755187 and 100769759 and 100772184) or (100756094 and 100766909 and 100768315 and 100762500 and 100763970 and 100765179 and 100762360 and 100754134 and 100754687 and 100752884 and 100769759 and 100763093 and 100772184) or (100756094 and 100766909 and 100768315 and 100762500 and 100763970 and 100773930 and 100762360 and 100754134 and 100754687 and 100752884 and 100755187 and 100769759 and 100772184) or (100774665 and 100766909 and 100768315 and 100762500 and 100763970 and 100765179 and 100773930 and 100762360 and 100754134 and 100754687 and 100752884 and 100769759 and 100772184) or (100756094 and 100766909 and 100768315 and 100762500 and 100773930 and 100762360 and 100754134 and 100754687 and 100752884 and 100755187 and 100769759 and 100774299 and 100772184) or (100756094 and 100766909 and 100768315 and 100765359 and 100762500 and 100765179 and 100762360 and 100754134 and 100754687 and 100752884 and 100769759 and 100763093 and 100772184) or (100774665 and 100766909 and 100768315 and 100762500 and 100763970 and 100773930 and 100762360 and 100754134 and 100754687 and 100752884 and 100755187 and 100769759 and 100772184) or (100774665 and 100766909 and 100768315 and 100765359 and 100762500 and 100765179 and 100762360 and 100754134 and 100754687 and 100752884 and 100769759 and 100763093 and 100772184) or (100756094 and 100766909 and 100768315 and 100765359 and 100762500 and 100765179 and 100773930 and 100762360 and 100754134 and 100754687 and 100752884 and 100769759 and 100772184) or (100774665 and 100766909 and 100768315 and 100762500 and 100773930 and 100762360 and 100754134 and 100754687 and 100752884 and 100755187 and 100769759 and 100774299 and 100772184) or (100774665 and 100766909 and 100768315 and 100765359 and 100762500 and 100773930 and 100762360 and 100754134 and 100754687 and 100752884 and 100755187 and 100769759 and 100772184) or (100774665 and 100766909 and 100768315 and 100762500 and 100763970 and 100765179 and 100773930 and 100762360 and 100754134 and 100754687 and 100752884 and 100769759 and 100772184) or (100774665 and 100766909 and 100768315 and 100762500 and 100763970 and 100773930 and 100762360 and 100754134 and 100754687 and 100752884 and 100755187 and 100769759 and 100772184) or (100774665 and 100766909 and 100768315 and 100765359 and 100762500 and 100765179 and 100762360 and 100754134 and 100754687 and 100752884 and 100769759 and 100763093 and 100772184) or (100774665 and 100766909 and 100768315 and 100762500 and 100763970 and 100765179 and 100773930 and 100762360 and 100754134 and 100754687 and 100752884 and 100769759 and 100772184) or (100774665 and 100766909 and 100768315 and 100765359 and 100762500 and 100773930 and 100762360 and 100754134 and 100754687 and 100752884 and 100755187 and 100769759 and 100772184) or (100756094 and 100766909 and 100768315 and 100765359 and 100762500 and 100773930 and 100762360 and 100754134 and 100754687 and 100752884 and 100755187 and 100769759 and 100772184) or (100774665 and 100766909 and 100768315 and 100762500 and 100765179 and 100762360 and 100754134 and 100754687 and 100752884 and 100769759 and 100774299 and 100763093 and 100772184) or (100756094 and 100766909 and 100768315 and 100762500 and 100763970 and 100765179 and 100773930 and 100762360 and 100754134 and 100754687 and 100752884 and 100769759 and 100772184) or (100774665 and 100766909 and 100768315 and 100762500 and 100763970 and 100765179 and 100773930 and 100762360 and 100754134 and 100754687 and 100752884 and 100769759 and 100772184) or (100756094 and 100766909 and 100768315 and 100762500 and 100763970 and 100773930 and 100762360 and 100754134 and 100754687 and 100752884 and 100755187 and 100769759 and 100772184) or (100756094 and 100766909 and 100768315 and 100762500 and 100763970 and 100762360 and 100754134 and 100754687 and 100752884 and 100755187 and 100769759 and 100763093 and 100772184) or (100774665 and 100766909 and 100768315 and 100762500 and 100763970 and 100773930 and 100762360 and 100754134 and 100754687 and 100752884 and 100755187 and 100769759 and 100772184) or (100756094 and 100766909 and 100768315 and 100762500 and 100765179 and 100773930 and 100762360 and 100754134 and 100754687 and 100752884 and 100769759 and 100774299 and 100772184) or (100774665 and 100766909 and 100768315 and 100762500 and 100763970 and 100773930 and 100762360 and 100754134 and 100754687 and 100752884 and 100755187 and 100769759 and 100772184) or (100774665 and 100766909 and 100768315 and 100765359 and 100762500 and 100762360 and 100754134 and 100754687 and 100752884 and 100755187 and 100769759 and 100763093 and 100772184) or (100756094 and 100766909 and 100768315 and 100765359 and 100762500 and 100765179 and 100773930 and 100762360 and 100754134 and 100754687 and 100752884 and 100769759 and 100772184) or (100774665 and 100766909 and 100768315 and 100762500 and 100763970 and 100765179 and 100762360 and 100754134 and 100754687 and 100752884 and 100769759 and 100763093 and 100772184) or (100756094 and 100766909 and 100768315 and 100762500 and 100763970 and 100762360 and 100754134 and 100754687 and 100752884 and 100755187 and 100769759 and 100763093 and 100772184) or (100756094 and 100766909 and 100768315 and 100762500 and 100762360 and 100754134 and 100754687 and 100752884 and 100755187 and 100769759 and 100774299 and 100763093 and 100772184) or (100774665 and 100766909 and 100768315 and 100762500 and 100763970 and 100765179 and 100773930 and 100762360 and 100754134 and 100754687 and 100752884 and 100769759 and 100772184) or (100774665 and 100766909 and 100768315 and 100762500 and 100773930 and 100762360 and 100754134 and 100754687 and 100752884 and 100755187 and 100769759 and 100774299 and 100772184) or (100756094 and 100766909 and 100768315 and 100765359 and 100762500 and 100773930 and 100762360 and 100754134 and 100754687 and 100752884 and 100755187 and 100769759 and 100772184) or (100756094 and 100766909 and 100768315 and 100765359 and 100762500 and 100762360 and 100754134 and 100754687 and 100752884 and 100755187 and 100769759 and 100763093 and 100772184) or (100774665 and 100766909 and 100768315 and 100762500 and 100765179 and 100773930 and 100762360 and 100754134 and 100754687 and 100752884 and 100769759 and 100774299 and 100772184) or (100756094 and 100766909 and 100768315 and 100762500 and 100765179 and 100773930 and 100762360 and 100754134 and 100754687 and 100752884 and 100769759 and 100774299 and 100772184) or (100774665 and 100766909 and 100768315 and 100765359 and 100762500 and 100765179 and 100773930 and 100762360 and 100754134 and 100754687 and 100752884 and 100769759 and 100772184) or (100756094 and 100766909 and 100768315 and 100765359 and 100762500 and 100762360 and 100754134 and 100754687 and 100752884 and 100755187 and 100769759 and 100763093 and 100772184) or (100774665 and 100766909 and 100768315 and 100762500 and 100763970 and 100765179 and 100773930 and 100762360 and 100754134 and 100754687 and 100752884 and 100769759 and 100772184) or (100756094 and 100766909 and 100768315 and 100762500 and 100763970 and 100773930 and 100762360 and 100754134 and 100754687 and 100752884 and 100755187 and 100769759 and 100772184) or (100774665 and 100766909 and 100768315 and 100762500 and 100765179 and 100773930 and 100762360 and 100754134 and 100754687 and 100752884 and 100769759 and 100774299 and 100772184) or (100774665 and 100766909 and 100768315 and 100762500 and 100773930 and 100762360 and 100754134 and 100754687 and 100752884 and 100755187 and 100769759 and 100774299 and 100772184) or (100756094 and 100766909 and 100768315 and 100765359 and 100762500 and 100773930 and 100762360 and 100754134 and 100754687 and 100752884 and 100755187 and 100769759 and 100772184) or (100756094 and 100766909 and 100768315 and 100762500 and 100763970 and 100765179 and 100773930 and 100762360 and 100754134 and 100754687 and 100752884 and 100769759 and 100772184) or (100774665 and 100766909 and 100768315 and 100762500 and 100763970 and 100762360 and 100754134 and 100754687 and 100752884 and 100755187 and 100769759 and 100763093 and 100772184) or (100774665 and 100766909 and 100768315 and 100765359 and 100762500 and 100765179 and 100773930 and 100762360 and 100754134 and 100754687 and 100752884 and 100769759 and 100772184) or (100774665 and 100766909 and 100768315 and 100765359 and 100762500 and 100765179 and 100762360 and 100754134 and 100754687 and 100752884 and 100769759 and 100763093 and 100772184) or (100756094 and 100766909 and 100768315 and 100762500 and 100765179 and 100773930 and 100762360 and 100754134 and 100754687 and 100752884 and 100769759 and 100774299 and 100772184) or (100774665 and 100766909 and 100768315 and 100762500 and 100763970 and 100762360 and 100754134 and 100754687 and 100752884 and 100755187 and 100769759 and 100763093 and 100772184) or (100756094 and 100766909 and 100768315 and 100765359 and 100762500 and 100765179 and 100762360 and 100754134 and 100754687 and 100752884 and 100769759 and 100763093 and 100772184) or (100756094 and 100766909 and 100768315 and 100765359 and 100762500 and 100765179 and 100762360 and 100754134 and 100754687 and 100752884 and 100769759 and 100763093 and 100772184) or (100774665 and 100766909 and 100768315 and 100762500 and 100762360 and 100754134 and 100754687 and 100752884 and 100755187 and 100769759 and 100774299 and 100763093 and 100772184) or (100756094 and 100766909 and 100768315 and 100765359 and 100762500 and 100765179 and 100762360 and 100754134 and 100754687 and 100752884 and 100769759 and 100763093 and 100772184) or (100774665 and 100766909 and 100768315 and 100765359 and 100762500 and 100765179 and 100762360 and 100754134 and 100754687 and 100752884 and 100769759 and 100763093 and 100772184) or (100756094 and 100766909 and 100768315 and 100762500 and 100763970 and 100765179 and 100773930 and 100762360 and 100754134 and 100754687 and 100752884 and 100769759 and 100772184) or (100774665 and 100766909 and 100768315 and 100765359 and 100762500 and 100762360 and 100754134 and 100754687 and 100752884 and 100755187 and 100769759 and 100763093 and 100772184) or (100756094 and 100766909 and 100768315 and 100765359 and 100762500 and 100762360 and 100754134 and 100754687 and 100752884 and 100755187 and 100769759 and 100763093 and 100772184) or (100774665 and 100766909 and 100768315 and 100765359 and 100762500 and 100773930 and 100762360 and 100754134 and 100754687 and 100752884 and 100755187 and 100769759 and 100772184) or (100774665 and 100766909 and 100768315 and 100762500 and 100765179 and 100773930 and 100762360 and 100754134 and 100754687 and 100752884 and 100769759 and 100774299 and 100772184) or (100756094 and 100766909 and 100768315 and 100762500 and 100763970 and 100765179 and 100773930 and 100762360 and 100754134 and 100754687 and 100752884 and 100769759 and 100772184) or (100774665 and 100766909 and 100768315 and 100765359 and 100762500 and 100762360 and 100754134 and 100754687 and 100752884 and 100755187 and 100769759 and 100763093 and 100772184) or (100774665 and 100766909 and 100768315 and 100762500 and 100765179 and 100773930 and 100762360 and 100754134 and 100754687 and 100752884 and 100769759 and 100774299 and 100772184) or (100774665 and 100766909 and 100768315 and 100762500 and 100763970 and 100765179 and 100762360 and 100754134 and 100754687 and 100752884 and 100769759 and 100763093 and 100772184) or (100756094 and 100766909 and 100768315 and 100762500 and 100765179 and 100773930 and 100762360 and 100754134 and 100754687 and 100752884 and 100769759 and 100774299 and 100772184) or (100756094 and 100766909 and 100768315 and 100762500 and 100773930 and 100762360 and 100754134 and 100754687 and 100752884 and 100755187 and 100769759 and 100774299 and 100772184) or (100756094 and 100766909 and 100768315 and 100765359 and 100762500 and 100762360 and 100754134 and 100754687 and 100752884 and 100755187 and 100769759 and 100763093 and 100772184) or (100756094 and 100766909 and 100768315 and 100762500 and 100765179 and 100762360 and 100754134 and 100754687 and 100752884 and 100769759 and 100774299 and 100763093 and 100772184) or (100756094 and 100766909 and 100768315 and 100762500 and 100763970 and 100762360 and 100754134 and 100754687 and 100752884 and 100755187 and 100769759 and 100763093 and 100772184) or (100774665 and 100766909 and 100768315 and 100765359 and 100762500 and 100773930 and 100762360 and 100754134 and 100754687 and 100752884 and 100755187 and 100769759 and 100772184) or (100756094 and 100766909 and 100768315 and 100762500 and 100763970 and 100765179 and 100773930 and 100762360 and 100754134 and 100754687 and 100752884 and 100769759 and 100772184) or (100756094 and 100766909 and 100768315 and 100762500 and 100763970 and 100765179 and 100762360 and 100754134 and 100754687 and 100752884 and 100769759 and 100763093 and 100772184) or (100756094 and 100766909 and 100768315 and 100762500 and 100763970 and 100765179 and 100773930 and 100762360 and 100754134 and 100754687 and 100752884 and 100769759 and 100772184) or (100774665 and 100766909 and 100768315 and 100762500 and 100763970 and 100765179 and 100773930 and 100762360 and 100754134 and 100754687 and 100752884 and 100769759 and 100772184) or (100756094 and 100766909 and 100768315 and 100765359 and 100762500 and 100765179 and 100773930 and 100762360 and 100754134 and 100754687 and 100752884 and 100769759 and 100772184) or (100756094 and 100766909 and 100768315 and 100762500 and 100763970 and 100762360 and 100754134 and 100754687 and 100752884 and 100755187 and 100769759 and 100763093 and 100772184) or (100756094 and 100766909 and 100768315 and 100762500 and 100773930 and 100762360 and 100754134 and 100754687 and 100752884 and 100755187 and 100769759 and 100774299 and 100772184) or (100774665 and 100766909 and 100768315 and 100762500 and 100763970 and 100773930 and 100762360 and 100754134 and 100754687 and 100752884 and 100755187 and 100769759 and 100772184) or (100756094 and 100766909 and 100768315 and 100762500 and 100762360 and 100754134 and 100754687 and 100752884 and 100755187 and 100769759 and 100774299 and 100763093 and 100772184) or (100756094 and 100766909 and 100768315 and 100762500 and 100763970 and 100765179 and 100773930 and 100762360 and 100754134 and 100754687 and 100752884 and 100769759 and 100772184) or (100756094 and 100766909 and 100768315 and 100762500 and 100763970 and 100765179 and 100762360 and 100754134 and 100754687 and 100752884 and 100769759 and 100763093 and 100772184) or (100756094 and 100766909 and 100768315 and 100762500 and 100763970 and 100773930 and 100762360 and 100754134 and 100754687 and 100752884 and 100755187 and 100769759 and 100772184) or (100774665 and 100766909 and 100768315 and 100765359 and 100762500 and 100762360 and 100754134 and 100754687 and 100752884 and 100755187 and 100769759 and 100763093 and 100772184) or (100756094 and 100766909 and 100768315 and 100762500 and 100763970 and 100773930 and 100762360 and 100754134 and 100754687 and 100752884 and 100755187 and 100769759 and 100772184) or (100774665 and 100758035 and 100755303 and 100768315 and 100762500 and 100754134 and 100754687 and 100752884 and 100755187 and 100769759 and 100774299 and 100763093 and 100772184) or (100758035 and 100756094 and 100755303 and 100768315 and 100762500 and 100763970 and 100765179 and 100754134 and 100754687 and 100752884 and 100769759 and 100763093 and 100772184) or (100774665 and 100758035 and 100755303 and 100768315 and 100765359 and 100762500 and 100765179 and 100773930 and 100754134 and 100754687 and 100752884 and 100769759 and 100772184) or (100774665 and 100758035 and 100755303 and 100768315 and 100765359 and 100762500 and 100765179 and 100754134 and 100754687 and 100752884 and 100769759 and 100763093 and 100772184) or (100774665 and 100758035 and 100755303 and 100768315 and 100765359 and 100762500 and 100773930 and 100754134 and 100754687 and 100752884 and 100755187 and 100769759 and 100772184) or (100774665 and 100758035 and 100755303 and 100768315 and 100765359 and 100762500 and 100773930 and 100754134 and 100754687 and 100752884 and 100755187 and 100769759 and 100772184) or (100758035 and 100756094 and 100755303 and 100768315 and 100762500 and 100763970 and 100773930 and 100754134 and 100754687 and 100752884 and 100755187 and 100769759 and 100772184) or (100774665 and 100758035 and 100755303 and 100768315 and 100762500 and 100763970 and 100765179 and 100754134 and 100754687 and 100752884 and 100769759 and 100763093 and 100772184) or (100758035 and 100756094 and 100755303 and 100768315 and 100762500 and 100763970 and 100773930 and 100754134 and 100754687 and 100752884 and 100755187 and 100769759 and 100772184) or (100758035 and 100756094 and 100755303 and 100768315 and 100765359 and 100762500 and 100754134 and 100754687 and 100752884 and 100755187 and 100769759 and 100763093 and 100772184) or (100774665 and 100758035 and 100755303 and 100768315 and 100765359 and 100762500 and 100765179 and 100773930 and 100754134 and 100754687 and 100752884 and 100769759 and 100772184) or (100774665 and 100758035 and 100755303 and 100768315 and 100762500 and 100765179 and 100773930 and 100754134 and 100754687 and 100752884 and 100769759 and 100774299 and 100772184) or (100758035 and 100756094 and 100755303 and 100768315 and 100765359 and 100762500 and 100765179 and 100754134 and 100754687 and 100752884 and 100769759 and 100763093 and 100772184) or (100758035 and 100756094 and 100755303 and 100768315 and 100765359 and 100762500 and 100773930 and 100754134 and 100754687 and 100752884 and 100755187 and 100769759 and 100772184) or

Subsystem: Transport, Lysosomal